Pyruvate metabolism in Chlamydomonas reinhardtii
Subsystem of model_merged_ori (HerbertYao/algal-pcFBA), a genome-scale metabolic model of Chlamydomonas reinhardtii. It holds 30 reactions and 39 genes.

1. Pyruvate decarboxylase, EC 4.1.1.1
   2-(alpha-Hydroxyethyl)thiamine diphosphate [mitochondria] + 4.2735 enzyme_PDCm → Acetaldehyde [mitochondria] + Thiamine diphosphate [mitochondria] + 4.2735 enzyme_PDCm_rev
   Genes: Cre03.g165700

2. alcohol dehydrogenase (ethanol: NAD), mitochondrial
   Acetaldehyde [mitochondria] + H+ [mitochondria] + NADH [mitochondria] + 4.2735 enzyme_ALCDHmi → Ethanol [mitochondria] + NAD+ [mitochondria] + 4.2735 enzyme_ALCDHmi_rev
   Genes: Cre16.g669125 or Cre16.g669150 or Cre17.g746997

3. aldehyde dehydrogenase (acetaldehyde, NAD), mitochondrial
   Acetaldehyde [mitochondria] + H2O [mitochondria] + NAD+ [mitochondria] + 4.2735 enzyme_ALDDHm → Acetate [mitochondria] + 2 H+ [mitochondria] + NADH [mitochondria] + 4.2735 enzyme_ALDDHm_rev
   Genes: Cre12.g500150

4. acetate kinase, mitochondrial, EC 2.7.2.1, 2.7.2.15
   Acetate [mitochondria] + ATP [mitochondria] + 4.2735 enzyme_ACKrm ⇌ Acetyl phosphate [mitochondria] + ADP [mitochondria] + 4.2735 enzyme_ACKrm_rev
   Genes: Cre17.g709850 or Cre09.g396700

5. phosphotransacetylase, mitochondrial, EC 2.3.1.8
   Acetyl-CoA [mitochondria] + Phosphate [mitochondria] + 4.2735 enzyme_PTArm ⇌ Acetyl phosphate [mitochondria] + CoA [mitochondria] + 4.2735 enzyme_PTArm_rev
   Genes: Cre17.g699000 or Cre09.g396650

6. malate synthase, glyoxysomal
   Acetyl-CoA [glyoxysome] + Glyoxylate [glyoxysome] + H2O [glyoxysome] + 4.2735 enzyme_MALSx → CoA [glyoxysome] + H+ [glyoxysome] + L-Malate [glyoxysome] + 4.2735 enzyme_MALSx_rev
   Genes: Cre03.g144807

7. aspartate aminotransferase
   2-Oxoglutarate [cytosol] + L-Aspartate [cytosol] + 4.2735 enzyme_ASPAT ⇌ L-Glutamate [cytosol] + Oxaloacetate [cytosol] + 4.2735 enzyme_ASPAT_rev
   Genes: Cre02.g097900 or Cre09.g387726 or Cre02.g147302

8. phosphoenolpyruvate carboxykinase, EC 4.1.1.49
   ATP [cytosol] + Oxaloacetate [cytosol] + 4.2735 enzyme_PPCK → ADP [cytosol] + CO2 [cytosol] + Phosphoenolpyruvate [cytosol] + 4.2735 enzyme_PPCK_rev
   Genes: Cre02.g141400

9. (R)-Lactaldehyde:NAD+ oxidoreductase
   (R)-Lactaldehyde [cytosol] + NAD+ [cytosol] + 4.2735 enzyme_LALDD2 ⇌ H+ [cytosol] + Methylglyoxal [cytosol] + NADH [cytosol] + 4.2735 enzyme_LALDD2_rev
   Genes: Cre16.g689700

10. Lactoylglutathione lyase, EC 4.4.1.5
   Reduced glutathione [cytosol] + Methylglyoxal [cytosol] + 4.2735 enzyme_LGTHL → (R)-S-Lactoylglutathione [cytosol] + 4.2735 enzyme_LGTHL_rev
   Genes: Cre10.g466500 or Cre16.g678200 or Cre04.g216100

11. L-lactate dehydrogenase, mitochondria
   L-Lactate + NAD+ ⇌ H+ + NADH + Pyruvate  (mitochondria)

12. D-lactate dehydrogenase, EC 1.1.1.28
   D-Lactate [mitochondria] + NAD+ [mitochondria] + 4.2735 enzyme_LDHm ⇌ H+ [mitochondria] + NADH [mitochondria] + Pyruvate [mitochondria] + 4.2735 enzyme_LDHm_rev
   Genes: Cre07.g324550

13. Formate C-acetyltransferase, mitochondrial, EC 2.3.1.54
   CoA [mitochondria] + Pyruvate [mitochondria] + 4.2735 enzyme_PFLACTm → Acetyl-CoA [mitochondria] + Formate [mitochondria] + 4.2735 enzyme_PFLACTm_rev
   Genes: Cre01.g044800

14. malate synthase, mitochondrial, EC 2.3.3.9
   Acetyl-CoA [mitochondria] + Glyoxylate [mitochondria] + H2O [mitochondria] + 4.2735 enzyme_MALSm → CoA [mitochondria] + H+ [mitochondria] + L-Malate [mitochondria] + 4.2735 enzyme_MALSm_rev
   Genes: Cre03.g144807

15. acetaldehyde-CoA dehydrogenase, mitochondrial
   Acetyl-CoA [mitochondria] + 2 H+ [mitochondria] + 2 NADH [mitochondria] + 4.2735 enzyme_ACDHmi → CoA [mitochondria] + Ethanol [mitochondria] + 2 NAD+ [mitochondria] + 4.2735 enzyme_ACDHmi_rev
   Genes: Cre16.g669150 or Cre17.g746997

16. pyruvate carboxy-lyase (acetaldehyde-forming), EC 4.1.1.1
   H+ [mitochondria] + Pyruvate [mitochondria] + 4.2735 enzyme_PYRDC → Acetaldehyde [mitochondria] + CO2 [mitochondria] + 4.2735 enzyme_PYRDC_rev
   Genes: Cre03.g165700

17. Acetaldehyde dehydrogenase (acetylating), EC 1.2.1.10
   Acetaldehyde [cytosol] + CoA [cytosol] + NAD+ [cytosol] + 4.2735 enzyme_ACALD → Acetyl-CoA [cytosol] + H+ [cytosol] + NADH [cytosol] + 4.2735 enzyme_ACALD_rev
   Genes: Cre17.g746997

18. Acetyl-CoA C-acetyltransferase
   2 Acetyl-CoA [cytosol] + 4.2735 enzyme_ACACT → Acetoacetyl-CoA [cytosol] + CoA [cytosol] + 4.2735 enzyme_ACACT_rev
   Genes: Cre02.g146050

19. acetaldehyde-CoA dehydrogenase
   Acetyl-CoA [cytosol] + 2 H+ [cytosol] + 2 NADH [cytosol] + 4.2735 enzyme_ACDHi → CoA [cytosol] + Ethanol [cytosol] + 2 NAD+ [cytosol] + 4.2735 enzyme_ACDHi_rev
   Genes: Cre16.g669150 or Cre17.g746997

20. alcohol dehydrogenase (ethanol, NADP)
   Acetaldehyde [cytosol] + H+ [cytosol] + NADPH [cytosol] + 4.2735 enzyme_ALCDH_nadp [inner Mitochondrial membrane space] → Ethanol [cytosol] + NADP+ [cytosol] + 4.2735 enzyme_ALCDH_nadp_i_rev
   Genes: Cre09.g394658

21. alcohol dehydrogenase (ethanol: NAD)
   Acetaldehyde [cytosol] + H+ [cytosol] + NADH [cytosol] + 4.2735 enzyme_ALCDHi → Ethanol [cytosol] + NAD+ [cytosol] + 4.2735 enzyme_ALCDHi_rev
   Genes: Cre16.g669125 or Cre16.g669150 or Cre17.g746997

22. aldehyde dehydrogenase (acetaldehyde, NAD)
   Acetaldehyde [cytosol] + H2O [cytosol] + NAD+ [cytosol] + 4.2735 enzyme_ALDDH → Acetate [cytosol] + 2 H+ [cytosol] + NADH [cytosol] + 4.2735 enzyme_ALDDH_rev
   Genes: Cre12.g500150

23. Hydroxyacylglutathione hydrolase, EC 3.1.2.6
   H2O [mitochondria] + (R)-S-Lactoylglutathione [mitochondria] + 4.2735 enzyme_GLYOXm → Reduced glutathione [mitochondria] + H+ [mitochondria] + D-Lactate [mitochondria] + 4.2735 enzyme_GLYOXm_rev
   Genes: Cre12.g557700 or Cre06.g276450 or Cre06.g276350

24. D-lactate dehydrogenase (cytochrome)
   2 Ferricytochrome c [mitochondria] + D-Lactate [mitochondria] + 4.2735 enzyme_D_LACDHm → 2 Ferrocytochrome c [mitochondria] + 2 H+ [mitochondria] + Pyruvate [mitochondria] + 4.2735 enzyme_D_LACDHm_rev
   Genes: (Cre10.g434900 or Cre08.g370550) and (Cre12.g522600 or Cre15.g638500)

25. (R)-Lactaldehyde:NAD+ oxidoreductase (glutathione-formylating)
   Reduced glutathione [cytosol] + (R)-Lactaldehyde [cytosol] + NAD+ [cytosol] + 4.2735 enzyme_LALDD1 → H+ [cytosol] + (R)-S-Lactoylglutathione [cytosol] + NADH [cytosol] + 4.2735 enzyme_LALDD1_rev
   Genes: Cre12.g543350 or Cre12.g543400 or Cre07.g321700

26. L-lactate dehydrogenase (cytochrome)
   2 Ferricytochrome c [mitochondria] + L-Lactate [mitochondria] + 4.2735 enzyme_LLDH_ferr [mitochondria] → 2 Ferrocytochrome c [mitochondria] + 2 H+ [mitochondria] + Pyruvate [mitochondria] + 4.2735 enzyme_LLDH_ferr_m_rev
   Genes: (Cre12.g522600 or Cre15.g638500) and Cre09.g403200

27. L-Lactate dehydrogenase (ferricytochrome)
   2 Ferricytochrome c [glyoxysome] + L-Lactate [glyoxysome] + 4.2735 enzyme_LLDH_ferr [glyoxysome] → 2 Ferrocytochrome c [glyoxysome] + 2 H+ [glyoxysome] + Pyruvate [glyoxysome] + 4.2735 enzyme_LLDH_ferr_x_rev
   Genes: Cre09.g403200

28. (FeFe)-hydrogenase, cytoplasm, EC 1.12.7.2, 1.12.99.-
   2 Reduced ferredoxin [cytosol] + 4.2735 enzyme_HYDA ⇌ 2 Oxidized ferredoxin [cytosol] + 2 H+ [cytosol] + H2 [cytosol] + 4.2735 enzyme_HYDA_rev
   Genes: (Cre03.g199800 or Cre09.g396600) and (Cre01.g006100 or Cre12.g487900 or Cre06.g291650)

29. (FeFe)-hydrogenase, mitochondria, EC 1.12.7.2, 1.12.99.-
   2 Reduced ferredoxin [mitochondria] + 4.2735 enzyme_HYDAm ⇌ 2 Oxidized ferredoxin [mitochondria] + 2 H+ [mitochondria] + H2 [mitochondria] + 4.2735 enzyme_HYDAm_rev
   Genes: (Cre03.g199800 or Cre09.g396600) and Cre12.g559950

30. phosphoenolpyruvate carboxykinase, mitochondria, EC 4.1.1.49
   ATP [mitochondria] + Oxaloacetate [mitochondria] + 4.2735 enzyme_PPCKm → ADP [mitochondria] + CO2 [mitochondria] + Phosphoenolpyruvate [mitochondria] + 4.2735 enzyme_PPCKm_rev
   Genes: Cre02.g141400

Genes: Cre03.g165700, Cre03.g144807, Cre17.g709850, Cre09.g396700, Cre02.g097900, Cre09.g387726, Cre02.g147302, Cre16.g689700, Cre07.g324550, Cre17.g699000, Cre09.g396650, Cre02.g146050, Cre17.g746997, Cre16.g669150, Cre09.g394658, Cre16.g669125, Cre12.g500150, Cre10.g434900, Cre08.g370550, Cre12.g522600, Cre15.g638500, Cre12.g557700, Cre06.g276450, Cre06.g276350, Cre12.g543350, Cre12.g543400, Cre07.g321700, Cre10.g466500, Cre16.g678200, Cre04.g216100, Cre09.g403200, Cre01.g044800, Cre03.g199800, Cre09.g396600, Cre01.g006100, Cre12.g487900, Cre06.g291650, Cre12.g559950, Cre02.g141400